Path2Models BMID000000141141: Alanine, aspartate and glutamate metabolism
Organism: Agrobacterium radiobacter (strain K84 / ATCC BAA-868)
32 reactions and 84 genes.
The model assigns no subsystems; reactions are grouped by the KEGG pathway of their KEGG reaction, so a group may be only a fragment of its pathway. Arrows are two-way because the pipeline did not curate directions.

reaction | equation | compartment | EC | gene rule | PMID
5-phosphoribosylamine:diphosphate phospho-alpha-D-ribosyltransferase (glutamate-amidating) | H2O + L-glutamine zwitterion + 5-phosphoribosyl diphosphate <=> diphosphate(3-) + 5-phosphonato-D-ribosylaminium(1-) + L-glutamate | intracellular | 2.4.2.14 | Arad_1640 or MetaCyc_GHU8_4928_MONOMER or MetaCyc_GHU8_1264_MONOMER | -
hydrogen-carbonate:L-glutamine amido-ligase (ADP-forming, carbamate-phosphorylating) | H2O + 2 ATP + L-glutamine zwitterion + bicarbonate <=> 2 H(+) + carbamoyl phosphate(2-) + 2 ADP + L-glutamate + phosphate | intracellular | 6.3.5.5 | Arad_3127 or Arad_3135 or MetaCyc_GHU8_2425_MONOMER or MetaCyc_GHU8_2432_MONOMER | -
carbamoyl-phosphate:L-aspartate carbamoyltransferase | H(+) + N-carbamoyl-L-aspartate(2-) + phosphate <=> carbamoyl phosphate(2-) + L-aspartate(1-) | intracellular | 2.1.3.2 | Arad_1897 or MetaCyc_GHU8_1461_MONOMER | -
IMP:L-aspartate ligase (GDP-forming) | H(+) + IMP(2-) + L-aspartate(1-) + GTP <=> 2 H(+) + GDP(2-) + N(6)-(1,2-dicarboxylatoethyl)-AMP(4-) + phosphate | intracellular | 6.3.4.4 | Arad_3515 or MetaCyc_GHU8_2725_MONOMER | -
N6-(1,2-dicarboxyethyl)AMP AMP-lyase (fumarate-forming) | AMP + fumarate(2-) <=> N(6)-(1,2-dicarboxylatoethyl)-AMP(4-) | intracellular | 4.3.2.2 | Arad_2568 or MetaCyc_GHU8_1994_MONOMER | -
L-aspartate:L-glutamine amido-ligase (AMP-forming) | H2O + ATP + L-glutamine zwitterion + L-aspartate(1-) <=> H(+) + diphosphate(3-) + AMP + L-asparagine zwitterion + L-glutamate | intracellular | 6.3.5.4 | Arad_7631 or Arad_8852 or Arad_3439 or Arad_3834 or Arad_3836 or MetaCyc_GHU8_6308_MONOMER or MetaCyc_GHU8_4354_MONOMER | -
L-Asparagine amidohydrolase | NH4(+) + L-aspartate(1-) <=> L-asparagine zwitterion + H2O | intracellular | 3.5.1.1, 3.5.1.38, 3.5.5.4 | Arad_8852 or Arad_7631 or MetaCyc_GHU8_5299_MONOMER or MetaCyc_GHU8_1052_MONOMER | -
L-aspartate:ammonia ligase (AMP-forming) | H(+) + diphosphate(3-) + AMP + L-asparagine zwitterion <=> NH4(+) + ATP + L-aspartate(1-) | intracellular | 6.3.1.1, 6.3.5.4 | Arad_7631 or Arad_8852 or MetaCyc_GHU8_6801_MONOMER or MetaCyc_GHU8_6308_MONOMER or MetaCyc_GHU8_4354_MONOMER | -
aspartate racemase | D-aspartate(1-) <=> L-aspartate(1-) | intracellular | 5.1.1.13 | Arad_2875 or MetaCyc_GHU8_2224_MONOMER | -
L-Aspartic acid:oxygen oxidoreductase (deaminating) | H2O + dioxygen + L-aspartate(1-) <=> NH4(+) + hydrogen peroxide + oxaloacetate | intracellular | 1.4.3.15, 1.4.3.16, 1.4.3.2 | Arad_8930 | -
L-Aspartate ammonia-lyase | NH4(+) + fumarate(2-) <=> L-aspartate(1-) | intracellular | 3.5.1.38, 4.3.1.1 | Arad_8849 or MetaCyc_GHU8_5297_MONOMER | -
L-Aspartate:2-oxoglutarate aminotransferase | oxaloacetate + L-glutamate <=> 2-oxoglutarate + L-aspartate(1-) | intracellular | 2.6.1.1 | Arad_3156 or Arad_7482 or Arad_8100 or MetaCyc_GHU8_4235_MONOMER or MetaCyc_GHU8_4723_MONOMER or MetaCyc_GHU8_651_MONOMER or MetaCyc_GHU8_1487_MONOMER or MetaCyc_GHU8_2448_MONOMER | -
L-Glutamate:NADP+ oxidoreductase (transaminating) | H(+) + 2-oxoglutarate + L-glutamine zwitterion + NADPH <=> NADP(+) + 2 L-glutamate | intracellular | 1.4.1.13 | Arad_3439 or Arad_3834 or Arad_3836 or Arad_3156 or Arad_4924 or Arad_7482 or Arad_8100 or Arad_7631 or MetaCyc_GHU8_4930_MONOMER or MetaCyc_GHU8_2229_MONOMER or MetaCyc_GHU8_2973_MONOMER or MetaCyc_GHU8_2974_MONOMER | -
L-glutamate:NAD+ oxidoreductase (transaminating) | H(+) + NADH(2-) + 2-oxoglutarate + L-glutamine zwitterion <=> NAD(+) + 2 L-glutamate | intracellular | 1.4.1.14 | Arad_3439 or Arad_3834 or Arad_3836 or Arad_3156 or Arad_4924 or Arad_7482 or Arad_8100 or Arad_7631 or MetaCyc_GHU8_4930_MONOMER or MetaCyc_GHU8_2229_MONOMER or MetaCyc_GHU8_2973_MONOMER or MetaCyc_GHU8_2974_MONOMER | -
L-glutamate:NAD+ oxidoreductase (deaminating) | H2O + NAD(+) + L-glutamate <=> H(+) + NADH(2-) + NH4(+) + 2-oxoglutarate | intracellular | 1.4.1.2, 1.4.1.3, 1.4.1.4 | Arad_4924 or Arad_3156 or Arad_3439 or Arad_3834 or Arad_3836 or Arad_7482 or Arad_8100 or MetaCyc_GHU8_3832_MONOMER | -
4-aminobutanoate:2-oxoglutarate aminotransferase | 4-oxobutanoate + L-glutamate <=> 4-aminobutanoate + 2-oxoglutarate | intracellular | 2.6.1.19 | Arad_0138 or Arad_9339 or MetaCyc_GHU8_6506_MONOMER or MetaCyc_GHU8_4804_MONOMER or MetaCyc_GHU8_113_MONOMER | -
4-aminobutyrate transaminase (pyruvate dependent) | 4-oxobutanoate + L-alanine zwitterion <=> 4-aminobutanoate + pyruvate | intracellular | 2.6.1.-, 2.6.1.96 | Arad_9339 or Arad_0138 | -
L-Alanine:NAD+ oxidoreductase (deaminating) | H2O + L-alanine zwitterion + NAD(+) <=> H(+) + NADH(2-) + NH4(+) + pyruvate | intracellular | 1.4.1.1 | Arad_2074 or MetaCyc_GHU8_1600_MONOMER | -
Succinate-semialdehyde:NAD+ oxidoreductase | 2 H(+) + NADH(2-) + succinate(2-) <=> 4-oxobutanoate + H2O + NAD(+) | intracellular | 1.2.1.16, 1.2.1.24 | Arad_0102 or Arad_0136 or Arad_12156 or Arad_7566 or Arad_9170 | -
(S)-1-pyrroline-5-carboxylate:NAD+ oxidoreductase | 2 H2O + (S)-1-pyrroline-5-carboxylate + NAD(+) <=> H(+) + NADH(2-) + L-glutamate | intracellular | 1.5.1.-, 1.5.1.12 | Arad_9603 | -
L-Glutamate:ammonia ligase (ADP-forming) | H(+) + L-glutamine zwitterion + ADP + phosphate <=> NH4(+) + ATP + L-glutamate | intracellular | 6.3.1.2 | Arad_0799 or Arad_0947 or Arad_1528 or Arad_2372 or Arad_3043 or Arad_8367 or Arad_2601 or MetaCyc_GHU8_4931_MONOMER or MetaCyc_GHU8_634_MONOMER or MetaCyc_GHU8_742_MONOMER or MetaCyc_GHU8_1181_MONOMER or MetaCyc_GHU8_1842_MONOMER or MetaCyc_GHU8_2356_MONOMER | -
L-Glutamine amidohydrolase | H2O + L-glutamine zwitterion <=> NH4(+) + L-glutamate | intracellular | 1.4.1.13, 1.4.7.1, 3.5.1.2, 3.5.1.38, 4.3.3.6, 6.3.5.4, 6.3.5.5 | Arad_2601 or Arad_0799 or Arad_0947 or Arad_1528 or Arad_2372 or Arad_3043 or Arad_8367 or MetaCyc_GHU8_6308_MONOMER or MetaCyc_GHU8_4354_MONOMER or MetaCyc_GHU8_4930_MONOMER or MetaCyc_GHU8_2017_MONOMER or MetaCyc_GHU8_2229_MONOMER or MetaCyc_GHU8_2425_MONOMER or MetaCyc_GHU8_2432_MONOMER or MetaCyc_GHU8_2973_MONOMER or MetaCyc_GHU8_2974_MONOMER | -
(S)-1-pyrroline-5-carboxylate:NADP+ oxidoreductase | 2 H2O + (S)-1-pyrroline-5-carboxylate + NADP(+) <=> H(+) + NADPH + L-glutamate | intracellular | 1.5.1.12 | Arad_9603 or MetaCyc_GHU8_5886_MONOMER | -
L-glutamine:D-fructose-6-phosphate isomerase (deaminating) | L-glutamine zwitterion + beta-D-fructofuranose 6-phosphate(2-) <=> 2-ammonio-2-deoxy-D-glucopyranose 6-phosphate(1-) + L-glutamate | intracellular | 2.6.1.16 | Arad_2357 or Arad_4652 or MetaCyc_GHU8_1830_MONOMER or MetaCyc_GHU8_3622_MONOMER | -
L-Glutamate:NADP+ oxidoreductase (deaminating) | H2O + NADP(+) + L-glutamate <=> H(+) + NH4(+) + 2-oxoglutarate + NADPH | intracellular | 1.4.1.13, 1.4.1.2, 1.4.1.3, 1.4.1.4 | Arad_3156 or Arad_3439 or Arad_3834 or Arad_3836 or Arad_4924 or Arad_7482 or Arad_8100 or MetaCyc_GHU8_4930_MONOMER or MetaCyc_GHU8_2229_MONOMER or MetaCyc_GHU8_2973_MONOMER or MetaCyc_GHU8_2974_MONOMER | -
L-Alanine:2-oxoglutarate aminotransferase | pyruvate + L-glutamate <=> 2-oxoglutarate + L-alanine zwitterion | intracellular | 2.6.1.2 | Arad_2074 or Arad_3156 or Arad_7482 or Arad_8100 | -
L-Alanine:glyoxylate aminotransferase | pyruvate + glycine <=> L-alanine zwitterion + glyoxylate | intracellular | 2.6.1.44 | Arad_2074 | -
L-alanine:oxaloacetate aminotransferase | pyruvate + L-aspartate(1-) <=> L-alanine zwitterion + oxaloacetate | intracellular | 2.6.1.12 | Arad_2074 | -
Carbon-dioxide:ammonia ligase (ADP-forming,carbamate-phosphorylating) | 3 H(+) + carbamoyl phosphate(2-) + 2 ADP + phosphate <=> CO(2) + NH4(+) + H2O + 2 ATP | intracellular | 6.3.4.16 | MetaCyc_GHU8_2425_MONOMER or MetaCyc_GHU8_2432_MONOMER | -
Succinate-semialdehyde:NADP+ oxidoreductase | 2 H(+) + succinate(2-) + NADPH <=> 4-oxobutanoate + H2O + NADP(+) | intracellular | 1.2.1.16, 1.2.1.79 | Arad_0102 or Arad_0136 or Arad_12156 or Arad_7566 or Arad_9170 or MetaCyc_GHU8_6353_MONOMER or MetaCyc_GHU8_5544_MONOMER or MetaCyc_GHU8_86_MONOMER or MetaCyc_GHU8_112_MONOMER | -
L-Citrulline:L-aspartate ligase (AMP-forming) | H(+) + diphosphate(3-) + AMP + (N(omega)-L-arginino)succinate(1-) <=> L-citrulline zwitterion + ATP + L-aspartate(1-) | intracellular | 6.3.4.5 | Arad_1099 or Arad_4374 or MetaCyc_GHU8_858_MONOMER or MetaCyc_GHU8_3395_MONOMER | -
2-(Nomega-L-arginino)succinate arginine-lyase (fumarate-forming) | L-argininium(1+) + fumarate(2-) <=> (N(omega)-L-arginino)succinate(1-) | intracellular | 4.3.2.1 | Arad_4197 or MetaCyc_GHU8_3249_MONOMER | -

Genes: Arad_1640, MetaCyc_GHU8_4928_MONOMER, MetaCyc_GHU8_1264_MONOMER, Arad_2568, MetaCyc_GHU8_1994_MONOMER, Arad_3515, MetaCyc_GHU8_2725_MONOMER, Arad_3127, Arad_3135, MetaCyc_GHU8_2425_MONOMER, MetaCyc_GHU8_2432_MONOMER, Arad_1897, MetaCyc_GHU8_1461_MONOMER, Arad_7631, Arad_8852, Arad_3439, Arad_3834, Arad_3836, MetaCyc_GHU8_6308_MONOMER, MetaCyc_GHU8_4354_MONOMER, MetaCyc_GHU8_5299_MONOMER, MetaCyc_GHU8_1052_MONOMER, Arad_2875, MetaCyc_GHU8_2224_MONOMER, Arad_8930, Arad_3156, Arad_7482, Arad_8100, MetaCyc_GHU8_4235_MONOMER, MetaCyc_GHU8_4723_MONOMER, MetaCyc_GHU8_651_MONOMER, MetaCyc_GHU8_1487_MONOMER, MetaCyc_GHU8_2448_MONOMER, Arad_1099, Arad_4374, MetaCyc_GHU8_858_MONOMER, MetaCyc_GHU8_3395_MONOMER, Arad_8849, MetaCyc_GHU8_5297_MONOMER, Arad_4197, MetaCyc_GHU8_3249_MONOMER, Arad_2074, MetaCyc_GHU8_1600_MONOMER, Arad_0102, Arad_0136, Arad_12156, Arad_7566, Arad_9170, MetaCyc_GHU8_6353_MONOMER, MetaCyc_GHU8_5544_MONOMER, MetaCyc_GHU8_86_MONOMER, MetaCyc_GHU8_112_MONOMER, Arad_4924, MetaCyc_GHU8_4930_MONOMER, MetaCyc_GHU8_2229_MONOMER, MetaCyc_GHU8_2973_MONOMER, MetaCyc_GHU8_2974_MONOMER, MetaCyc_GHU8_3832_MONOMER, Arad_0138, Arad_9339, MetaCyc_GHU8_6506_MONOMER, MetaCyc_GHU8_4804_MONOMER, MetaCyc_GHU8_113_MONOMER, Arad_0799, Arad_0947, Arad_1528, Arad_2372, Arad_3043, Arad_8367, Arad_2601, MetaCyc_GHU8_4931_MONOMER, MetaCyc_GHU8_634_MONOMER, MetaCyc_GHU8_742_MONOMER, MetaCyc_GHU8_1181_MONOMER, MetaCyc_GHU8_1842_MONOMER, MetaCyc_GHU8_2356_MONOMER, MetaCyc_GHU8_2017_MONOMER, Arad_9603, MetaCyc_GHU8_5886_MONOMER, Arad_2357, Arad_4652, MetaCyc_GHU8_1830_MONOMER, MetaCyc_GHU8_3622_MONOMER, MetaCyc_GHU8_6801_MONOMER